# Phosphatidylcholine Biosynthesis PC(18:3(6Z,9Z,12Z)/18:1(9Z)) (SMP0166464, PW168133)

Organism: Rattus norvegicus
Category: Metabolite Pathway / Metabolic
Propagated by homology from PW015354

## Description
Phosphatidylcholines (PC) are a class of phospholipids that incorporate a phosphocholine headgroup into a diacylglycerol backbone. They are the most abundant phospholipid in eukaryotic cell membranes and has both structural and signalling roles. In eukaryotes, there exist two phosphatidylcholine biosynthesis pathways: the Kennedy pathway and the methylation pathway. The Kennedy pathway begins with the direct phosphorylation of free choline into phosphocholine followed by conversion into CDP-choline and subsequently phosphatidylcholine. It is the major synthesis route in animals. The methylation pathway involves the 3 successive methylations of phosphatidylethanolamine to form phosphatidylcholine. The first reaction of the Kennedy pathway involves the cytosol-localized enzyme choline/ethanolamine kinase catalyzing the conversion of choline into phosphocholine. Second, choline-phosphate cytidylyltransferase, localized to the endoplasmic reticulum membrane, catalyzes the conversion of phosphocholine to CDP-choline. Last, choline/ethanolaminephosphotransferase catalyzes phosphatidylcholine biosynthesis from CDP-choline. It requires either magnesium or manganese ions as cofactors. A parallel Kennedy pathway forms phosphatidylethanolamine from ethanolamine - the only difference being a different enzyme, ethanolamine-phosphate cytidylyltransferase, catalyzing the second step. Phosphatidylethanolamine is also synthesized from phosphatidylserine in the mitochondrial membrane by phosphatidylserine decarboxylase. Phosphatidylethanolamine funnels into the methylation pathway in which phosphatidylethanolamine N-methyltransferase (PEMT) then catalyzes three sequential N-methylation steps to convert phosphatidylethanolamine to phosphatidylcholine. PEMT uses S-adenosyl-L-methionine as a methyl donor.

## Reactions among these elements
1. Ethanolamine + Adenosine triphosphate => O-Phosphoethanolamine + Adenosine diphosphate + Hydrogen Ion; catalysed by Choline/ethanolamine kinase (Chka)
2. Cytidine triphosphate + O-Phosphoethanolamine => Pyrophosphate + CDP-ethanolamine; catalysed by Ethanolamine-phosphate cytidylyltransferase (Pcyt2)
3. CDP-ethanolamine + DG(18:3(6Z,9Z,12Z)/18:1(9Z)/0:0) => Cytidine monophosphate + PE(18:3(6Z,9Z,12Z)/18:1(9Z)); catalysed by Choline/ethanolaminephosphotransferase
4. S-Adenosylmethionine + PE(18:3(6Z,9Z,12Z)/18:1(9Z)) => S-Adenosylhomocysteine + PE-NMe(18:3(6Z,9Z,12Z)/18:1(9Z)); catalysed by Phosphatidylethanolamine N-methyltransferase
5. PE-NMe(18:3(6Z,9Z,12Z)/18:1(9Z)) + S-Adenosylmethionine => PE-NMe2(18:3(6Z,9Z,12Z)/18:1(9Z)) + S-Adenosylhomocysteine; catalysed by Phosphatidylethanolamine N-methyltransferase
6. S-Adenosylmethionine + PE-NMe2(18:3(6Z,9Z,12Z)/18:1(9Z)) => S-Adenosylhomocysteine + PC(18:3(6Z,9Z,12Z)/18:1(9Z)); catalysed by Phosphatidylethanolamine N-methyltransferase
7. Choline + Adenosine triphosphate => Phosphorylcholine + Adenosine diphosphate; catalysed by Choline/ethanolamine kinase (Chka)
8. Phosphorylcholine + Cytidine triphosphate + Hydrogen Ion => CDP-Choline + Pyrophosphate; catalysed by Choline-phosphate cytidylyltransferase (Pcyt1a)
9. CDP-Choline + DG(18:3(6Z,9Z,12Z)/18:1(9Z)/0:0) => Cytidine monophosphate + Hydrogen Ion + PC(18:3(6Z,9Z,12Z)/18:1(9Z)); catalysed by Choline/ethanolaminephosphotransferase
10. Phosphorylcholine => CDP-Choline; catalysed by Choline-phosphate cytidylyltransferase A (Pcyt2)
11. PS(18:3(6Z,9Z,12Z)/18:1(9Z)) => PE(18:3(6Z,9Z,12Z)/18:1(9Z)) + Carbon dioxide; catalysed by Phosphatidylserine decarboxylase

## Proteins
Ethanolamine-phosphate cytidylyltransferase (Pcyt2, Q6AZ30); Ethanolamine-phosphate cytidylyltransferase (Pcyt2, O88637); Phosphatidylethanolamine N-methyltransferase (Pemt, Q08388); Phosphatidylethanolamine N-methyltransferase (Pemt, Q5BK89); Choline-phosphate cytidylyltransferase; Choline/ethanolamine kinase; Choline/EthanolaminePhosphoTransferase

## Genes in the diagram
Pcyt1b, Etnk2, Selenoi, Pisd

## Metabolites
Adenosine diphosphate; Adenosine triphosphate; Carbon dioxide; CDP-Choline; CDP-ethanolamine; Choline; Cytidine monophosphate; Cytidine triphosphate; DG(18:3(6Z,9Z,12Z)/18:1(9Z)/0:0); Ethanolamine; Hydrogen Ion; O-Phosphoethanolamine; PC(18:3(6Z,9Z,12Z)/18:1(9Z)); PE(18:3(6Z,9Z,12Z)/18:1(9Z)); PE-NMe(18:3(6Z,9Z,12Z)/18:1(9Z)); PE-NMe2(18:3(6Z,9Z,12Z)/18:1(9Z)); Phosphorylcholine; PS(18:3(6Z,9Z,12Z)/18:1(9Z)); Pyrophosphate; S-Adenosylhomocysteine; S-Adenosylmethionine

## References
PMID 10493918, PMID 15489334, PMID 22673903, PMID 15057822, PMID 15632090